One subsystem of target_model_Cluster06_t1pks (kaist-sbml/gem), a genome-scale metabolic model of an organism or community that the file does not name: 205 reactions.

1. S. coelicolor biomass objective function - with 75.7 GAM estimate
   0.00481 Thiamine diphosphate + 0.000169 phosphatidylinositol (diisopentadecanoyl, iso-C15:0) + 0.003472 phosphatidylethanolamine (diante-isoheptadecanoyl, ante-iso-C17:0) + 0.21339 L-Serine + 0.55317 Glycine + 0.00061 cardiolipin (isotetrapentadecanoyl, iso-C15:0) + 0.000227 Triacylglycerol (tripentadecanoyl, n-C15:0) + 0.087643 Trehalose + 0.00258 Menaquinol 9 + 0.13521 L-Phenylalanine + 0.007428 Fe3+ + 0.003536 glycerol teichoic acid (n=25), unlinked, unsubstituted + 0.030136 two disacharide linked murein units, tetrapeptide corsslinked tetrapeptide (A2pm->D-ala) (middle of chain) + 0.016297 dATP + 0.0708 L-Lysine + 0.10035 GTP + 0.008349 Biotin + 0.000213 cardiolipin (isotetratetradecanoyl, iso-C14:0) + 0.06539 L-Tyrosine + 0.000287 cardiolipin (tetrahexadec-9-enoyl, n-C16:1) + 0.083227 UDP-N-acetyl-D-glucosamine + 0.001616 phosphatidylethanolamine (diisoheptadecanoyl, iso-C17:0) + 0.000125 phosphatidylinositol (diisoheptadecanoyl, iso-C17:0) + 0.042326 dCTP + 0.000344 phosphatidylinositol (diisohexadecanoyl, iso-C16:0) + 0.002198 Undecaprenyl diphosphate + 0.000293 phosphatidylinositol (diante-isopentadecanoyl, ante-iso-C15:0) + 0.003536 glycerol teichoic acid (n=25), unlinked, D-ala substituted + 0.13226 CTP + 71.6244 H2O + 0.000451 cardiolipin (isotetraheptadecanoyl, iso-C17:0) + 0.001116 cardiolipin (tetrahexadecanoyl, n-C16:0) + 0.005085 S-Adenosyl-L-methionine + 0.00031 phosphatidylinositol (dihexadecanoyl, n-C16:0) + 2.7e-05 phosphatidylinositol (ditetradecanoyl, n-C14:0) + 0.004433 phosphatidylethanolamine (diisohexadecanoyl, iso-C16:0) + 0.07991 L-Histidine + 0.002592 Flavin adenine dinucleotide oxidized + 6.1e-05 cardiolipin (tetrapentadecanoyl, n-C15:0) + 0.005849 [4Fe-4S] iron-sulfur cluster + 0.022527 Putrescine + 0.001238 cardiolipin (isotetrahexadecanoyl, iso-C16:0) + 0.000674 Cu2+ + 0.001286 Adenosylcobalamin + 0.000307 nickel + 0.004185 mycothiol (reduced) + 0.24831 L-Isoleucine + 0.010787 lipoate (protein bound) + 0.012379 Ammonium + 5.9e-05 phosphatidylinositol (diisotetradecanoyl, iso-C14:0) + 2.4e-05 Co2+ + 0.000796 Triacylglycerol (triisotetradecanoyl, iso-C14:0) + 0.009842 Spermine + 0.002236 Siroheme + 0.00416 Triacylglycerol (trihexadecanoyl, n-C16:0) + 0.008287 Pyridoxal 5'-phosphate + 0.004952 Chloride + 0.011698 [2Fe-2S] iron-sulfur cluster + 0.001282 bis-molybdopterin guanine dinucleotide + 0.18599 L-Aspartate + 0.166453 UDPgalactose + 6.8e-05 1,2-ditetradecanoyl-sn-glycerol 3-phosphate + 0.18343 L-Asparagine + 0.003778 phosphatidylethanolamine (diante-isopentadecanoyl, ante-iso-C15:0) + 0.00274 Nicotinamide adenine dinucleotide phosphate - reduced + 1.7e-05 phosphatidylinositol (dipentadecanoyl, n-C15:0) + 0.1418 L-Glutamine + 0.002427 Heme O + 0.004581 5,6,7,8-Tetrahydrofolate + 0.000778 1,2-dihexadecanoyl-sn-glycerol 3-phosphate + 0.000658 Mn2+ + 0.002744 Nicotinamide adenine dinucleotide phosphate + 0.10195 L-Arginine + 0.00446 5,10-Methylenetetrahydrofolate + 0.26691 L-Threonine + 9.8e-05 cardiolipin (tetratetradecanoyl, n-C14:0) + 0.000364 Triacylglycerol (tritetradecanoyl, n-C14:0) + 0.000324 Zinc + 0.22152 L-Valine + 0.003614 Triacylglycerol (triante-isoheptadecanoyl, ante-iso-C17:0) + 0.002184 phosphatidylethanolamine (diisopentadecanoyl, iso-C15:0) + 0.019494 1,5-Diaminopentane + 0.002387 Heme A + 0.000218 phosphatidylethanolamine (dipentadecanoyl, n-C15:0) + 0.016297 dGTP + 0.000314 1,2-diisoheptadecanoyl-sn-glycerol 3-phosphate + 0.006388 Fe2+ + 0.003933 Triacylglycerol (triante-isopentadecanoyl, ante-iso-C15:0) + 0.000269 phosphatidylinositol (diante-isoheptadecanoyl, ante-iso-C17:0) + 0.0002 1,2-dihexadec-9-enoyl-sn-glycerol 3-phosphate + 0.004614 Triacylglycerol (triisohexadecanoyl, iso-C16:0) + 0.004309 10-Formyltetrahydrofolate + 0.02984 two linked disacharide tetrapeptide murein units (uncrosslinked, middle of chain) + 0.18569 potassium + 0.13981 L-Leucine + 0.00235 molybdopterin guanine dinucleotide + 0.17554 UTP + 0.37332 L-Proline + 0.001682 Triacylglycerol (triisoheptadecanoyl, iso-C17:0) + 0.003306 Protoheme + 0.12059 L-Methionine + 0.03275 L-Tryptophan + 0.08069 L-Cysteine + 0.60978 L-Alanine + 0.00097 cardiolipin (ante-isotetraheptadecanoyl, ante-iso-C17:0) + 75.8105 ATP + 0.003062 Nicotinamide adenine dinucleotide - reduced + 0.000149 1,2-diisotetradecanoyl-sn-glycerol 3-phosphate + 0.25085 L-Glutamate + 0.008253 magnesium + 0.042326 dTTP + 0.001055 cardiolipin (ante-isotetrapentadecanoyl, ante-iso-C15:0) + 0.000425 1,2-diisopentadecanoyl-sn-glycerol 3-phosphate + 0.003536 glycerol teichoic acid (n=25), unlinked, glucose substituted + 0.003066 Nicotinamide adenine dinucleotide + 0.004431 5-Methyltetrahydrofolate + 0.000764 phosphatidylethanolamine (diisotetradecanoyl, iso-C14:0) + 0.154187 Glycogen + 0.000735 1,2-diante-isopentadecanoyl-sn-glycerol 3-phosphate + 0.00266 Coenzyme A + 0.013699 Spermidine + 0.000676 1,2-diante-isoheptadecanoyl-sn-glycerol 3-phosphate + 0.001026 phosphatidylethanolamine (dihexadec-9enoyl, n-C16:1) + 0.004952 Calcium + 4.2e-05 1,2-dipentadecanoyl-sn-glycerol 3-phosphate + 0.005397 Riboflavin + 0.004126 Sulfate + 0.002273 Triacylglycerol (triisopentadecanoyl, iso-C15:0) + 0.001068 Triacylglycerol (trihexadec-9-enoyl, n-C16:1) + 0.000863 1,2-diisohexadecanoyl-sn-glycerol 3-phosphate + 0.003997 phosphatidylethanolamine (dihexadecanoyl, n-C16:0) + 0.000349 phosphatidylethanolamine (ditetradecanoyl, n-C14:0) + 7e-06 Molybdate + 8e-05 phosphatidylinositol (dihexadec-9enoyl, n-C16:1) -> 75.7 Phosphate + 75.7 ADP + 0.24968 UDP + 76.5855 H+ + 0.635847 Diphosphate  (cytoplasm)

2. Sink needed to allow p-Cresol to leave system
   p-Cresol + p-Cresol ->  (cytoplasm)

3. Sink needed to allow 5'-deoxyribose to leave system
   5'-deoxyribose + 5'-deoxyribose ->  (cytoplasm)

4. Sink needed to allow S-Adenosyl-4-methylthio-2-oxobutanoate to leave system
   S-Adenosyl-4-methylthio-2-oxobutanoate + S-Adenosyl-4-methylthio-2-oxobutanoate ->  (cytoplasm)

5. Sink needed to allow dialuric acid to leave system
   Dialuric acid + Dialuric acid ->  (cytoplasm)

6. 1,4-alpha-D-glucan exchange
   1,4-alpha-D-glucan + 1,4-alpha-D-glucan ->  (extracellular)

7. 1,5-Diaminopentane exchange
   1,5-Diaminopentane + 1,5-Diaminopentane ->  (extracellular)

8. 1-alpha-D-Galactosyl-myo-inositol exchange
   1-alpha-D-Galactosyl-myo-inositol + 1-alpha-D-Galactosyl-myo-inositol ->  (extracellular)

9. 2',3'-Cyclic AMP exchange
   2',3'-Cyclic AMP + 2',3'-Cyclic AMP ->  (extracellular)

10. 2',3'-Cyclic CMP exchange
   2',3'-Cyclic CMP + 2',3'-Cyclic CMP ->  (extracellular)

11. 2',3'-Cyclic GMP exchange
   2',3'-Cyclic GMP + 2',3'-Cyclic GMP ->  (extracellular)

12. 2',3'-Cyclic UMP exchange
   2',3'-Cyclic UMP + 2',3'-Cyclic UMP ->  (extracellular)

13. meso-2,6-Diaminoheptanedioate exchange
   meso-2,6-Diaminoheptanedioate + meso-2,6-Diaminoheptanedioate ->  (extracellular)

14. 2-Dehydro-3-deoxy-D-gluconate exchange
   2-Dehydro-3-deoxy-D-gluconate + 2-Dehydro-3-deoxy-D-gluconate ->  (extracellular)

15. 3'-AMP exchange
   3'-AMP + 3'-AMP ->  (extracellular)

16. 3'-cmp exchange
   3'-cmp + 3'-cmp ->  (extracellular)

17. 3'-GMP exchange
   3'-GMP + 3'-GMP ->  (extracellular)

18. 3'-UMP exchange
   3'-UMP + 3'-UMP ->  (extracellular)

19. 4-Aminobutanoate exchange
   4-Aminobutanoate + 4-Aminobutanoate ->  (extracellular)

20. 5-Dehydro-D-gluconate exchange
   5-Dehydro-D-gluconate + 5-Dehydro-D-gluconate ->  (extracellular)

21. 5-Methylthio-D-ribose exchange
   5-Methylthio-D-ribose + 5-Methylthio-D-ribose ->  (extracellular)

22. D-arabinitol transport via ABC system
   D-Arabinitol + D-Arabinitol ->  (extracellular)

23. Acetate exchange
   Acetate + Acetate ->  (extracellular)

24. Acetaldehyde exchange
   Acetaldehyde + Acetaldehyde ->  (extracellular)

25. N-Acetyl-D-glucosamine exchange
   N-Acetyl-D-glucosamine + N-Acetyl-D-glucosamine ->  (extracellular)

26. O-Acetyl-L-serine exchange
   O-Acetyl-L-serine + O-Acetyl-L-serine ->  (extracellular)

27. Adenine exchange
   Adenine + Adenine ->  (extracellular)

28. Adenosine exchange
   Adenosine + Adenosine ->  (extracellular)

29. Agmatine exchange
   Agmatine + Agmatine ->  (extracellular)

30. 2-Oxoglutarate exchange
   2-Oxoglutarate + 2-Oxoglutarate ->  (extracellular)

31. D-Alanyl-D-alanine exchange
   D-Alanyl-D-alanine + D-Alanyl-D-alanine ->  (extracellular)

32. beta-Alanine exchange
   beta-Alanine + beta-Alanine ->  (extracellular)

33. D-Alanine exchange
   D-Alanine + D-Alanine ->  (extracellular)

34. L-Alanine exchange
   L-Alanine + L-Alanine ->  (extracellular)

35. Allantoin exchange
   Allantoin + Allantoin ->  (extracellular)

36. AMP exchange
   AMP + AMP ->  (extracellular)

37. L-Arabinose exchange
   L-Arabinose + L-Arabinose ->  (extracellular)

38. L-Arginine exchange
   L-Arginine + L-Arginine ->  (extracellular)

39. L-Asparagine exchange
   L-Asparagine + L-Asparagine ->  (extracellular)

40. arsenite exchange
   arsenite + arsenite ->  (extracellular)

41. L-Aspartate exchange
   L-Aspartate + L-Aspartate ->  (extracellular)

42. (R)-3-Hydroxybutanoate exchange
   (R)-3-Hydroxybutanoate + (R)-3-Hydroxybutanoate ->  (extracellular)

43. Biotin exchange
   Biotin + Biotin ->  (extracellular)

44. Calcium exchange
   Calcium + Calcium <->  (extracellular)

45. Cobinamide exchange
   Cobinamide + Cobinamide ->  (extracellular)

46. Cob(I)alamin exchange
   Cob(I)alamin + Cob(I)alamin ->  (extracellular)

47. Cadmium exchange
   Cadmium + Cadmium ->  (extracellular)

48. calcium-dependent antibiotics 2b exchange
   calcium-dependent antibiotics 2b + calcium-dependent antibiotics 2b ->  (extracellular)

49. cellobiose exchange
   Cellobiose + Cellobiose ->  (extracellular)

50. Choline exchange
   Choline + Choline ->  (extracellular)

51. chitobiose exchange
   N,N'-diacetylchitobiose + N,N'-diacetylchitobiose ->  (extracellular)

52. Citrate exchange
   Citrate + Citrate ->  (extracellular)

53. Chloride exchange
   Chloride + Chloride <->  (extracellular)

54. CMP exchange
   CMP + CMP ->  (extracellular)

55. CO2 exchange
   CO2 + CO2 <->  (extracellular)

56. Co2+ exchange
   Co2+ + Co2+ <->  (extracellular)

57. coelichelin exchange
   Coelichelin (unloaded) + Coelichelin (unloaded) ->  (extracellular)

58. Cytosine exchange
   Cytosine + Cytosine ->  (extracellular)

59. Cu+ exchange
   Cu+ + Cu+ ->  (extracellular)

60. Cu2+ exchange
   Cu2+ + Cu2+ <->  (extracellular)

61. L-Cysteine exchange
   L-Cysteine + L-Cysteine ->  (extracellular)

62. Cytidine exchange
   Cytidine + Cytidine ->  (extracellular)

63. Deoxyadenosine exchange
   Deoxyadenosine + Deoxyadenosine ->  (extracellular)

64. dAMP exchange
   dAMP + dAMP ->  (extracellular)

65. dCMP exchange
   dCMP + dCMP ->  (extracellular)

66. Deoxycytidine exchange
   Deoxycytidine + Deoxycytidine ->  (extracellular)

67. desferrioxamine B exchange
   Ferrioxamine B (unloaded) + Ferrioxamine B (unloaded) ->  (extracellular)

68. desferrioxamine E exchange
   Ferrioxamine E (unloaded) + Ferrioxamine E (unloaded) ->  (extracellular)

69. dGMP exchange
   dGMP + dGMP ->  (extracellular)

70. Deoxyguanosine exchange
   Deoxyguanosine + Deoxyguanosine ->  (extracellular)

71. Dihydroxyacetone exchange
   Dihydroxyacetone + Dihydroxyacetone ->  (extracellular)

72. dIMP exchange
   dIMP + dIMP ->  (extracellular)

73. Deoxyinosine exchange
   Deoxyinosine + Deoxyinosine ->  (extracellular)

74. Deoxyribose exchange
   Deoxyribose + Deoxyribose ->  (extracellular)

75. dTMP exchange
   dTMP + dTMP ->  (extracellular)

76. dUMP exchange
   dUMP + dUMP ->  (extracellular)

77. Deoxyuridine exchange
   Deoxyuridine + Deoxyuridine ->  (extracellular)

78. epimelibiose exchange
   Epimelibiose + Epimelibiose ->  (extracellular)

79. Ethanolamine exchange
   Ethanolamine + Ethanolamine ->  (extracellular)

80. Ethanol exchange
   Ethanol + Ethanol ->  (extracellular)

81. Formaldehyde exchange
   Formaldehyde + Formaldehyde ->  (extracellular)

82. Fe2+ exchange
   Fe2+ + Fe2+ <->  (extracellular)

83. Fe3+ exchange
   Fe3+ + Fe3+ <->  (extracellular)

84. ferricoelichelin exchange
   Ferricoelichelin + Ferricoelichelin ->  (extracellular)

85. ferrioxamine B exchange
   Ferrioxamine B + Ferrioxamine B ->  (extracellular)

86. ferrioxamine E exchange
   Ferrioxamine E + Ferrioxamine E ->  (extracellular)

87. Formate exchange
   Formate + Formate ->  (extracellular)

88. D-Fructose exchange
   D-Fructose + D-Fructose ->  (extracellular)

89. Fumarate exchange
   Fumarate + Fumarate ->  (extracellular)

90. sn-Glycero-3-phosphocholine exchange
   sn-Glycero-3-phosphocholine + sn-Glycero-3-phosphocholine ->  (extracellular)

91. sn-Glycero-3-phosphoethanolamine exchange
   sn-Glycero-3-phosphoethanolamine + sn-Glycero-3-phosphoethanolamine ->  (extracellular)

92. Glycerophosphoglycerol exchange
   Glycerophosphoglycerol + Glycerophosphoglycerol ->  (extracellular)

93. sn-Glycero-3-phospho-1-inositol exchange
   sn-Glycero-3-phospho-1-inositol + sn-Glycero-3-phospho-1-inositol ->  (extracellular)

94. Glycerophosphoserine exchange
   Glycerophosphoserine + Glycerophosphoserine ->  (extracellular)

95. gamma-actinorhodin exchange
   gamma-actinorhodin + gamma-actinorhodin ->  (extracellular)

96. D-Galactose exchange
   D-Galactose + D-Galactose ->  (extracellular)

97. D-Galactonate exchange
   D-Galactonate + D-Galactonate ->  (extracellular)

98. galactosylglycerol exchange
   Galactosylglycerol + Galactosylglycerol ->  (extracellular)

99. D-Glucose exchange
   D-Glucose + D-Glucose <->  (extracellular)

100. D-Gluconate exchange
   D-Gluconate + D-Gluconate ->  (extracellular)

101. D-Glucarate exchange
   D-Glucarate + D-Glucarate ->  (extracellular)

102. L-Glutamine exchange
   L-Glutamine + L-Glutamine ->  (extracellular)

103. L-Glutamate exchange
   L-Glutamate + L-Glutamate ->  (extracellular)

104. Glycine exchange
   Glycine + Glycine ->  (extracellular)

105. D-Glyceraldehyde exchange
   D-Glyceraldehyde + D-Glyceraldehyde ->  (extracellular)

106. Glycine betaine exchange
   Glycine betaine + Glycine betaine ->  (extracellular)

107. Glycerol exchange
   Glycerol + Glycerol ->  (extracellular)

108. Glycerol 3-phosphate exchange
   Glycerol 3-phosphate + Glycerol 3-phosphate ->  (extracellular)

109. Glycolate exchange
   Glycolate + Glycolate ->  (extracellular)

110. (R)-Glycerate exchange
   (R)-Glycerate + (R)-Glycerate ->  (extracellular)

111. GMP exchange
   GMP + GMP ->  (extracellular)

112. Guanosine exchange
   Guanosine + Guanosine ->  (extracellular)

113. Guanine exchange
   Guanine + Guanine ->  (extracellular)

114. H+ exchange
   H+ + H+ <->  (extracellular)

115. H2O exchange
   H2O + H2O <->  (extracellular)

116. Hydrogen peroxide exchange
   Hydrogen peroxide + Hydrogen peroxide ->  (extracellular)

117. Hydrogen sulfide exchange
   Hydrogen sulfide + Hydrogen sulfide ->  (extracellular)

118. L-Histidine exchange
   L-Histidine + L-Histidine ->  (extracellular)

119. L-Homoserine exchange
   L-Homoserine + L-Homoserine ->  (extracellular)

120. L-Idonate exchange
   L-Idonate + L-Idonate ->  (extracellular)

121. L-Isoleucine exchange
   L-Isoleucine + L-Isoleucine ->  (extracellular)

122. IMP exchange
   IMP + IMP ->  (extracellular)

123. Indole exchange
   Indole + Indole ->  (extracellular)

124. myo-Inositol exchange
   myo-Inositol + myo-Inositol ->  (extracellular)

125. Inosine exchange
   Inosine + Inosine ->  (extracellular)

126. K+ exchange
   potassium + potassium <->  (extracellular)

127. D-lactate exchange
   D-Lactate + D-Lactate ->  (extracellular)

128. L-Lactate exchange
   L-Lactate + L-Lactate ->  (extracellular)

129. L-alanine-D-glutamate exchange
   L-alanine-D-glutamate + L-alanine-D-glutamate ->  (extracellular)

130. Lactose exchange
   Lactose + Lactose ->  (extracellular)

131. L-Leucine exchange
   L-Leucine + L-Leucine ->  (extracellular)

132. Lipoate exchange
   Lipoate + Lipoate ->  (extracellular)

133. L-Lysine exchange
   L-Lysine + L-Lysine ->  (extracellular)

134. L-Lyxose exchange
   L-Lyxose + L-Lyxose ->  (extracellular)

135. L-Malate exchange
   L-Malate + L-Malate ->  (extracellular)

136. Maltose exchange
   Maltose + Maltose ->  (extracellular)

137. Maltoheptaose exchange
   Maltoheptaose + Maltoheptaose ->  (extracellular)

138. Maltohexaose exchange
   Maltohexaose + Maltohexaose ->  (extracellular)

139. Maltopentaose exchange
   Maltopentaose + Maltopentaose ->  (extracellular)

140. Maltotriose exchange
   Maltotriose + Maltotriose ->  (extracellular)

141. Maltotetraose exchange
   Maltotetraose + Maltotetraose ->  (extracellular)

142. D-Mannose exchange
   D-Mannose + D-Mannose ->  (extracellular)

143. Melibiose exchange
   Melibiose + Melibiose ->  (extracellular)

144. melibiitol exchange
   Melibiitol + Melibiitol ->  (extracellular)

145. methanol exchange
   Methanol + Methanol ->  (extracellular)

146. L-Methionine exchange
   L-Methionine + L-Methionine ->  (extracellular)

147. Mg exchange
   magnesium + magnesium <->  (extracellular)

148. Mn2+ exchange
   Mn2+ + Mn2+ <->  (extracellular)

149. D-Mannitol exchange
   D-Mannitol + D-Mannitol ->  (extracellular)

150. Molybdate exchange
   Molybdate + Molybdate <->  (extracellular)

151. Nitrous oxide exchange
   Nitrous oxide + Nitrous oxide ->  (extracellular)

152. Sodium exchange
   Sodium + Sodium <->  (extracellular)

153. Nicotinate exchange
   Nicotinate + Nicotinate ->  (extracellular)

154. Ammonia exchange
   Ammonium + Ammonium <->  (extracellular)

155. Ni2+ exchange
   nickel + nickel <->  (extracellular)

156. NMN exchange
   NMN + NMN ->  (extracellular)

157. Nitric oxide exchange
   Nitric oxide + Nitric oxide ->  (extracellular)

158. Nitrite exchange
   Nitrite + Nitrite ->  (extracellular)

159. Nitrate exchange
   Nitrate + Nitrate ->  (extracellular)

160. O2 exchange
   O2 + O2 <->  (extracellular)

161. Ornithine exchange
   Ornithine + Ornithine ->  (extracellular)

162. Orotate exchange
   Orotate + Orotate ->  (extracellular)

163. Phenylacetaldehyde exchange
   Phenylacetaldehyde + Phenylacetaldehyde ->  (extracellular)

164. L-Phenylalanine exchange
   L-Phenylalanine + L-Phenylalanine ->  (extracellular)

165. Phosphate exchange
   Phosphate + Phosphate <->  (extracellular)

166. (R)-Pantothenate exchange
   (R)-Pantothenate + (R)-Pantothenate ->  (extracellular)

167. Propionate exchange
   Propionate (n-C3:0) + Propionate (n-C3:0) ->  (extracellular)

168. L-Proline exchange
   L-Proline + L-Proline ->  (extracellular)

169. Putrescine exchange
   Putrescine + Putrescine ->  (extracellular)

170. Pyridoxamine exchange
   Pyridoxamine + Pyridoxamine ->  (extracellular)

171. Pyridoxal exchange
   Pyridoxal + Pyridoxal ->  (extracellular)

172. Pyridoxine exchange
   Pyridoxine + Pyridoxine ->  (extracellular)

173. Pyruvate exchange
   Pyruvate + Pyruvate ->  (extracellular)

174. raffinose exchange
   Raffinose + Raffinose ->  (extracellular)

175. D-Ribose exchange
   D-Ribose + D-Ribose ->  (extracellular)

176. L-Rhamnose exchange
   L-Rhamnose + L-Rhamnose ->  (extracellular)

177. Salicin exchange
   Salicin + Salicin ->  (extracellular)

178. D-Sorbitol exchange
   D-Sorbitol + D-Sorbitol ->  (extracellular)

179. L-Serine exchange
   L-Serine + L-Serine ->  (extracellular)

180. Shikimate exchange
   Shikimate + Shikimate ->  (extracellular)

181. Sulfate exchange
   Sulfate + Sulfate <->  (extracellular)

182. Spermidine exchange
   Spermidine + Spermidine ->  (extracellular)

183. Succinate exchange
   Succinate + Succinate ->  (extracellular)

184. D-tartrate exchange
   D-tartrate + D-tartrate ->  (extracellular)

185. Taurine exchange
   Taurine + Taurine ->  (extracellular)

186. Thiamin exchange
   Thiamin + Thiamin ->  (extracellular)

187. L-Threonine exchange
   L-Threonine + L-Threonine ->  (extracellular)

188. Thymine exchange
   Thymine + Thymine ->  (extracellular)

189. Thymidine exchange
   Thymidine + Thymidine ->  (extracellular)

190. Trehalose exchange
   Trehalose + Trehalose ->  (extracellular)

191. L-Tryptophan exchange
   L-Tryptophan + L-Tryptophan ->  (extracellular)

192. tungstate exchange
   tungstate + tungstate <->  (extracellular)

193. L-Tyrosine exchange
   L-Tyrosine + L-Tyrosine ->  (extracellular)

194. UMP exchange
   UMP + UMP ->  (extracellular)

195. Uracil exchange
   Uracil + Uracil ->  (extracellular)

196. Urea exchange
   Urea + Urea ->  (extracellular)

197. Uridine exchange
   Uridine + Uridine ->  (extracellular)

198. L-Valine exchange
   L-Valine + L-Valine ->  (extracellular)

199. Vanillate exchange
   Vanillate + Vanillate ->  (extracellular)

200. Xanthine exchange
   Xanthine + Xanthine ->  (extracellular)

201. Xanthosine 5'-phosphate exchange
   Xanthosine 5'-phosphate + Xanthosine 5'-phosphate ->  (extracellular)

202. Xanthosine exchange
   Xanthosine + Xanthosine ->  (extracellular)

203. D-Xylose exchange
   D-Xylose + D-Xylose ->  (extracellular)

204. Xylitol exchange
   Xylitol + Xylitol ->  (extracellular)

205. Zinc exchange
   Zinc + Zinc <->  (extracellular)

Subsystem: Exchange